# Cardiolipin Biosynthesis CL(i-13:0/18:0/i-20:0/23:0) (SMP0240159)

Organism: Homo sapiens
Category: Metabolite Pathway / Metabolic

## Description
Cardiolipin (CL) is an important component of the inner mitochondrial membrane where it constitutes about 20% of the total lipid composition. It is essential for the optimal function of numerous enzymes that are involved in mitochondrial energy metabolism (Wikipedia). Cardiolipin biosynthesis occurs mainly in the mitochondria, but there also exists an alternative synthesis route for CDP-diacylglycerol that takes place in the endoplasmic reticulum. This second route may supplement this pathway. All membrane-localized enzymes are coloured dark green in the image. First, dihydroxyacetone phosphate (or glycerone phosphate) from glycolysis is used by the cytosolic enzyme glycerol-3-phosphate dehydrogenase [NAD(+)] to synthesize sn-glycerol 3-phosphate. Second, the mitochondrial outer membrane enzyme glycerol-3-phosphate acyltransferase esterifies an acyl-group to the sn-1 position of sn-glycerol 3-phosphate to form 1-acyl-sn-glycerol 3-phosphate (lysophosphatidic acid or LPA). Third, the enzyme 1-acyl-sn-glycerol-3-phosphate acyltransferase converts LPA into phosphatidic acid (PA or 1,2-diacyl-sn-glycerol 3-phosphate) by esterifying an acyl-group to the sn-2 position of the glycerol backbone. PA is then transferred to the inner mitochondrial membrane to continue cardiolipin synthesis. Fourth, magnesium-dependent phosphatidate cytidylyltransferase catalyzes the conversion of PA into CDP-diacylglycerol. Fifth, CDP-diacylglycerol--glycerol-3-phosphate 3-phosphatidyltransferase synthesizes phosphatidylglycerophosphate (PGP). Sixth, phosphatidylglycerophosphatase and protein-tyrosine phosphatase dephosphorylates PGP to form phosphatidylglycerol (PG). Last, cardiolipin synthase catalyzes the synthesis of cardiolipin by transferring a phosphatidyl group from a second CDP-diacylglycerol to PG. It requires a divalent metal cation cofactor.

## Proteins
Glycerol-3-phosphate dehydrogenase [NAD(+)], cytoplasmic (GPD1, P21695); 1-Acyl-sn-glycerol-3-phosphate acyltransferase epsilon (AGPAT5, Q9NUQ2); Phosphatidate cytidylyltransferase 2 (CDS2, O95674); CDP-diacylglycerol--glycerol-3-phosphate 3-phosphatidyltransferase, mitochondrial (PGS1, Q32NB8); Phosphatidylglycerophosphatase and protein-tyrosine phosphatase 1 (PTPMT1, Q8WUK0); Cardiolipin synthase (CRLS1, Q9UJA2); Glycerol-3-phosphate acyltransferase

## Genes in the diagram
GPAM

## Metabolites
Coenzyme A; Cytidine monophosphate; Cytidine triphosphate; Dihydroxyacetone phosphate; Glycerol 3-phosphate; Hydrogen Ion; Isotridecanoyl-CoA; LysoPA(i-13:0/0:0); NAD; NADH; PG(16:0/16:0); Phosphate; Pyrophosphate; Stearoyl-CoA; Water

## Reactions among these elements
1. Dihydroxyacetone phosphate + NADH => Glycerol 3-phosphate + NAD; catalyst: Glycerol-3-phosphate dehydrogenase [NAD(+)], cytoplasmic (GPD1)
2. Isotridecanoyl-CoA + Glycerol 3-phosphate => Coenzyme A + LysoPA(i-13:0/0:0); catalyst: Glycerol-3-phosphate acyltransferase (GPAM)

## References
PMID 16678169, PMID 21173190, PMID 22409430, PMID 16460752, PMID 24549054, PMID 7772607, PMID 14702039, PMID 17974005